One subsystem of 1193532.0 (lanl/friendlyNets), a genome-scale metabolic model of uncultured Butyricicoccus sp.: 12 reactions and 22 genes.
The model file names no subsystems; reactions are grouped by the subsystem or pathway that their identifiers have in BiGG, VMH, KEGG or MetaCyc, so a group may be only a fragment of its pathway.

1. D-Glyceraldehyde-3-phosphate:NAD+ oxidoreductase(phosphorylating), EC 1.2.1.12, 1.2.1.59
   NAD + Phosphate + Glyceraldehyde3-phosphate ⇌ 1,3-Bisphospho-D-glycerate + NADH + H+  (cytosol)
   Genes: SCJ25170.1

2. ATP:3-phospho-D-glycerate 1-phosphotransferase, EC 2.7.2.3
   3-Phosphoglycerate + ATP ⇌ ADP + 1,3-Bisphospho-D-glycerate  (cytosol)
   Genes: SCJ46153.1

3. beta-D-Glucose 6-phosphate ketol-isomerase, EC 5.3.1.9
   beta-D-Glucose 6-phosphate ⇌ D-fructose-6-phosphate  (cytosol)
   Genes: SCJ08621.1

4. (S)-Lactate:NAD+ oxidoreductase, EC 1.1.1.27
   NAD + L-Lactate ⇌ NADH + Pyruvate + H+  (cytosol)
   Genes: SCI41801.1

5. ATP:pyruvate 2-O-phosphotransferase, EC 2.7.1.40
   ATP + Pyruvate → ADP + Phosphoenolpyruvate + H+  (cytosol)
   Genes: SCI50408.1

6. 2-phospho-D-glycerate hydro-lyase (phosphoenolpyruvate-forming), EC 4.2.1.11
   2-Phospho-D-glycerate ⇌ H2O + Phosphoenolpyruvate  (cytosol)
   Genes: SCJ46051.1

7. pyruvate:thiamin diphosphate acetaldehydetransferase (decarboxylating), EC 1.2.4.1, 2.2.1.6, 4.1.1.1
   Pyruvate + TPP + H+ → 2-Hydroxyethyl-ThPP + CO2  (cytosol)
   Genes: SCI70387.1 and SCI70421.1

8. D-glyceraldehyde-3-phosphate aldose-ketose-isomerase, EC 5.3.1.1
   Glyceraldehyde3-phosphate ⇌ Glycerone-phosphate  (cytosol)
   Genes: SCJ46120.1

9. 2-Phospho-D-glycerate 2,3-phosphomutase, EC 5.4.2.1, 5.4.2.11, 5.4.2.12
   2-Phospho-D-glycerate ⇌ 3-Phosphoglycerate  (cytosol)
   Genes: SCJ46092.1

10. Ethanol:NAD+ oxidoreductase, EC 1.1.1.1, 1.1.1.71
   Ethanol + NAD ⇌ NADH + H+ + Acetaldehyde  (cytosol)
   Genes: SCJ61506.1 or SCJ52954.1 or SCI78995.1 or SCJ53573.1 or SCJ11826.1 or SCJ24749.1 or SCI94286.1 or SCI71591.1 or SCJ27508.1 or SCJ61566.1

11. alpha-D-Glucose 1-phosphate 1,6-phosphomutase, EC 5.4.2.2, 5.4.2.5
   Glucose-1-phosphate ⇌ D-glucose-6-phosphate  (cytosol)
   Genes: SCJ24035.1

12. D-glucose 1-epimerase, EC 5.1.3.3
   D-Glucose ⇌ beta-D-Glucose  (cytosol)
   Genes: SCI48989.1

Genes: SCI50408.1, SCJ25170.1, SCJ08621.1, SCI41801.1, SCJ46120.1, SCJ46153.1, SCJ46092.1, SCJ61506.1, SCJ52954.1, SCI78995.1, SCJ53573.1, SCJ11826.1, SCJ24749.1, SCI94286.1, SCI71591.1, SCJ27508.1, SCJ61566.1, SCI70387.1, SCI70421.1, SCJ46051.1, SCJ24035.1, SCI48989.1

Subsystem: Glycolysis / Gluconeogenesis